Path2Models BMID000000142523: Carbon fixation pathways in prokaryotes
Organism: Helicobacter pylori (strain F32)
14 reactions and 23 genes.
The model assigns no subsystems; reactions are grouped by the KEGG pathway of their KEGG reaction, so a group may be only a fragment of its pathway. Arrows are two-way because the pipeline did not curate directions.

1. 2-oxoglutarate:ferredoxin oxidoreductase (decarboxylating), EC 1.2.7.3
   2 H(+) + CO(2) + 2 reduced ferredoxin + succinyl-CoA(5-) <=> CoA + 2 oxidized ferredoxin + 2-oxoglutarate  (intracellular)
   Genes: HPF32_0564 or HPF32_0565 or HPF32_0566 or HPF32_0567

2. Isocitrate:NADP+ oxidoreductase (decarboxylating), EC 1.1.1.42
   CO(2) + 2-oxoglutarate + NADPH <=> NADP(+) + isocitrate(3-)  (intracellular)
   Genes: HPF32_1288

3. isocitrate hydro-lyase (cis-aconitate-forming), EC 4.2.1.3
   H2O + cis-aconitate(3-) <=> isocitrate(3-)  (intracellular)
   Genes: HPF32_0748

4. 5,10-methylenetetrahydrofolate:NADP+ oxidoreductase, EC 1.5.1.5
   (6R)-5,10-methylenetetrahydrofolate + NADP(+) <=> (6R)-5,10-methenyltetrahydrofolate + NADPH  (intracellular)
   Genes: HPF32_0552

5. 5,10-Methenyltetrahydrofolate 5-hydrolase (decyclizing), EC 3.5.4.9, 6.3.4.3
   H2O + (6R)-5,10-methenyltetrahydrofolate <=> H(+) + 10-formyltetrahydrofolate(2-)  (intracellular)
   Genes: HPF32_0552

6. pyruvate:ferredoxin 2-oxidoreductase (CoA-acetylating), EC 1.2.7.-, 1.2.7.1
   H(+) + CO(2) + reduced ferredoxin + acetyl-CoA(4-) <=> CoA + oxidized ferredoxin + pyruvate  (intracellular)
   Genes: HPF32_1045 or HPF32_1046 or HPF32_1047 or HPF32_1048

7. ATP:pyruvate,water phosphotransferase, EC 2.7.9.2
   H2O + pyruvate + ATP <=> 2 H(+) + AMP + phosphoenolpyruvate + phosphate  (intracellular)
   Genes: HPF32_0130

8. citrate hydro-lyase (cis-aconitate-forming), EC 4.2.1.3, 4.2.1.4
   H2O + cis-aconitate(3-) <=> citrate  (intracellular)
   Genes: HPF32_0748

9. acetyl-CoA:oxaloacetate C-acetyltransferase [(pro-S)-carboxymethyl-forming, ADP-phosphorylating], EC 2.3.3.8, 4.1.3.6
   CoA + citrate + ATP <=> acetyl-CoA(4-) + oxaloacetate + ADP + phosphate  (intracellular)
   Genes: HPF32_1289

10. Acetate:CoA ligase (AMP-forming), EC 6.2.1.1
   diphosphate(3-) + AMP + acetyl-CoA(4-) <=> CoA + acetate + ATP  (intracellular)
   Genes: HPF32_0906

11. Acetyl-CoA:acetyl-CoA C-acetyltransferase, EC 2.3.1.16, 2.3.1.9
   CoA + acetoacetyl-CoA(4-) <=> 2 acetyl-CoA(4-)  (intracellular)
   Genes: HPF32_0634

12. Acetyl-CoA:carbon-dioxide ligase (ADP-forming), EC 6.4.1.2
   H(+) + malonyl-CoA(5-) + ADP + phosphate <=> acetyl-CoA(4-) + ATP + bicarbonate  (intracellular)
   Genes: HPF32_0409 or HPF32_0533 or HPF32_1021 or HPF32_1022

13. Succinate:(acceptor) oxidoreductase, EC 1.3.5.1, 1.3.99.1
   H(+) + succinate(2-) + FAD <=> H(+) + FADH2 + fumarate(2-)  (intracellular)
   Genes: HPF32_0199 or HPF32_0200 or HPF32_0201

14. (S)-malate hydro-lyase (fumarate-forming), EC 4.2.1.2
   H2O + fumarate(2-) <=> (S)-malate  (intracellular)
   Genes: HPF32_1251